Pathway: Histidine metabolism - Clostridium botulinum A Hall
KEGG pathway cbh00340
Organism: Clostridium botulinum A Hall (Prokaryotes > Bacteria > Clostridia > Clostridium)
Projected from a reference pathway through KEGG orthologs, so not all of it need apply to this organism.
Only part of this genome's gene assignments is listed here.
Class: Metabolism > Amino acid metabolism

Histidine biosynthesis, PRPP => histidine (module M00026, partly present)
1. 5-Phospho-alpha-D-ribose 1-diphosphate <=> 1-(5-Phospho-D-ribosyl)-ATP. 1-(5-Phospho-D-ribosyl)-ATP + Diphosphate <=> ATP + 5-Phospho-alpha-D-ribose 1-diphosphate (R01071, EC 2.4.2.17). Catalysed by ATP phosphoribosyltransferase: hisG (CLC_1597); ATP phosphoribosyltransferase regulatory subunit: hisZ (CLC_1596).
2. 1-(5-Phospho-D-ribosyl)-ATP => Phosphoribosyl-AMP. Reaction R04035.
3. Phosphoribosyl-AMP => 5-(5-Phospho-D-ribosylaminoformimino)-1-(5-phosphoribosyl)-imidazole-4-carboxamide. Reaction R04037.
4. 5-(5-Phospho-D-ribosylaminoformimino)-1-(5-phosphoribosyl)-imidazole-4-carboxamide <=> N-(5'-Phospho-D-1'-ribulosylformimino)-5-amino-1-(5''-phospho-D-ribosyl)-4-imidazolecarboxamide (R04640, EC 5.3.1.16). Catalysed by phosphoribosylformimino-5-aminoimidazole carboxamide ribotide isomerase: hisA (CLC_1601).
5. N-(5'-Phospho-D-1'-ribulosylformimino)-5-amino-1-(5''-phospho-D-ribosyl)-4-imidazolecarboxamide => D-erythro-1-(Imidazol-4-yl)glycerol 3-phosphate. N-(5'-Phospho-D-1'-ribulosylformimino)-5-amino-1-(5''-phospho-D-ribosyl)-4-imidazolecarboxamide + L-Glutamine <=> D-erythro-1-(Imidazol-4-yl)glycerol 3-phosphate + 1-(5'-Phosphoribosyl)-5-amino-4-imidazolecarboxamide + L-Glutamate (R04558, EC 4.3.2.10). Catalysed by imidazole glycerol-phosphate synthase subunit HisF: hisF (CLC_1603); imidazole glycerol-phosphate synthase subunit HisH: hisH (CLC_1600).
6. D-erythro-1-(Imidazol-4-yl)glycerol 3-phosphate => 3-(Imidazol-4-yl)-2-oxopropyl phosphate. D-erythro-1-(Imidazol-4-yl)glycerol 3-phosphate <=> 3-(Imidazol-4-yl)-2-oxopropyl phosphate + H2O (R03457, EC 4.2.1.19). Catalysed by imidazoleglycerol-phosphate dehydratase: hisB (CLC_1599).
7. 3-(Imidazol-4-yl)-2-oxopropyl phosphate <=> L-Histidinol phosphate. L-Histidinol phosphate + 2-Oxoglutarate <=> 3-(Imidazol-4-yl)-2-oxopropyl phosphate + L-Glutamate (R03243, EC 2.6.1.9). Catalysed by histidinol-phosphate aminotransferase: hisC (CLC_1602).
8. L-Histidinol phosphate => L-Histidinol. L-Histidinol phosphate + H2O <=> L-Histidinol + Orthophosphate (R03013, EC 3.1.3.15). Catalysed by histidinol-phosphatase (PHP family): hisJ (CLC_2443).
9. L-Histidinol => L-Histidinal. L-Histidinol + NAD+ <=> L-Histidinal + NADH + H+ (R03012, EC 1.1.1.23). Catalysed by histidinol dehydrogenase: hisD (CLC_1598).
10. L-Histidinal => L-Histidine. L-Histidinal + H2O + NAD+ <=> L-Histidine + NADH + H+ (R01163, EC 1.1.1.23). Catalysed by histidinol dehydrogenase: hisD.

Further reactions
* Imidazole-4-acetaldehyde => Imidazole-4-acetate. Imidazole-4-acetaldehyde + NAD+ + H2O <=> Imidazole-4-acetate + NADH + H+ (R04065, EC 1.2.1.3). Catalysed by aldehyde dehydrogenase (NAD+): CLC_1151.
* N-Methylhistamine => Methylimidazole acetaldehyde. N-Methylhistamine + H2O + Oxygen <=> Methylimidazole acetaldehyde + Ammonia + Hydrogen peroxide (R04674, EC 1.4.3.4). Catalysed by monoamine oxidase: CLC_1239.
